The Consensus Genome-Scale Metabolic Model of Yeast (hongzhonglu/digital_cell_course): Growth
Organism: Saccharomyces cerevisiae S288C
9 reactions.

1. lipid pseudoreaction - merge
   lipid backbone + lipid chain -> lipid  (cytoplasm)
   Evidence: PMID 18687109
   Note: pseudo-reaction part of the SLIMEr formalism (PR #112); units in mg/gDWh

2. biomass pseudoreaction
   55.3 ATP + 55.3 H2O + lipid + protein + carbohydrate + RNA + DNA + cofactor + ion -> 55.3 ADP + biomass + 55.3 H+ + 55.3 phosphate  (cytoplasm)

3. non-growth associated maintenance reaction
   ATP + H2O -> ADP + H+ + phosphate  (cytoplasm)

4. protein pseudoreaction
   0.527012 Ala-tRNA(Ala) + 0.184592 Arg-tRNA(Arg) + 0.11682 Asn-tRNA(Asn) + 0.341731 Asp-tRNA(Asp) + 0.00758126 Cys-tRNA(Cys) + 0.12107 Gln-tRNA(Gln) + 0.34667 Glu-tRNA(Glu) + 0.333575 Gly-tRNA(Gly) + 0.0761572 His-tRNA(His) + 0.22135 Ile-tRNA(Ile) + 0.340467 Leu-tRNA(Leu) + 0.328751 Lys-tRNA(Lys) + 0.0582379 Met-tRNA(Met) + 0.153808 Phe-tRNA(Phe) + 0.189187 Pro-tRNA(Pro) + 0.212964 Ser-tRNA(Ser) + 0.219857 Thr-tRNA(Thr) + 0.0326224 Trp-tRNA(Trp) + 0.117165 Tyr-tRNA(Tyr) + 0.30394 Val-tRNA(Val) -> 0.527012 tRNA(Ala) + 0.184592 tRNA(Arg) + 0.11682 tRNA(Asn) + 0.341731 tRNA(Asp) + 0.00758126 tRNA(Cys) + 0.12107 tRNA(Gln) + 0.34667 tRNA(Glu) + 0.333575 tRNA(Gly) + 0.0761572 tRNA(His) + 0.22135 tRNA(Ile) + 0.340467 tRNA(Leu) + 0.328751 tRNA(Lys) + 0.0582379 tRNA(Met) + 0.153808 tRNA(Phe) + 0.189187 tRNA(Pro) + 0.212964 tRNA(Ser) + 0.219857 tRNA(Thr) + 0.0326224 tRNA(Trp) + 0.117165 tRNA(Tyr) + 0.30394 tRNA(Val) + protein  (cytoplasm)

5. carbohydrate pseudoreaction
   0.748515 (1->3)-beta-D-glucan [cell envelope] + 0.250092 (1->6)-beta-D-glucan [cell envelope] + 0.361415 glycogen [cytoplasm] + 0.71094 mannan [cytoplasm] + 0.138276 trehalose [cytoplasm] -> carbohydrate [cytoplasm]

6. RNA pseudoreaction
   0.0445348 AMP + 0.0432762 CMP + 0.0445348 GMP + 0.0579921 UMP -> RNA  (cytoplasm)

7. DNA pseudoreaction
   0.0036 dAMP + 0.0024 dCMP + 0.0024 dGMP + 0.0036 dTMP -> DNA  (cytoplasm)

8. cofactor pseudoreaction
   0.00019 coenzyme A + 1e-05 FAD + 0.00265 NAD + 0.00015 NADH + 0.00057 NADP(+) + 0.0027 NADPH + 0.00099 riboflavin + 1.2e-06 TDP + 6.34e-05 THF + 1e-06 heme a -> cofactor  (cytoplasm)
   Note: added for BiomassUpdate (PR #174)

9. ion pseudoreaction
   3.04e-05 iron(2+) + 0.00363 potassium + 0.00397 sodium + 0.02 sulphate + 0.00129 chloride + 0.00273 Mn(2+) + 0.000748 Zn(2+) + 0.000217 Ca(2+) + 0.00124254 Mg(2+) + 0.000659 Cu2(+) -> ion  (cytoplasm)
   Note: added for BiomassUpdate (PR #174)